Fatty acid oxidation in Clostridium difficile NAP08
Subsystem of AGORA2 Clostridium difficile NAP08, a genome-scale metabolic model of Clostridium difficile NAP08, version 2.01. It holds 8 reactions and 6 genes.

1. acetyl-CoA C-acyltransferase (butanoyl-CoA) (r) (ACACT2r), EC 2.3.1.16
   Acetyl-CoA + Butanoyl-CoA <=> 3-Oxohexanoyl-CoA + Coenzyme A  (cytosol)
   Genes: 525259.3.peg.1271 or 525259.3.peg.1271 or (525259.3.peg.2357 and 525259.3.peg.655)

2. acetyl-CoA C-acyltransferase (hexanoyl-CoA) (r) (ACACT3r), EC 2.3.1.16
   Acetyl-CoA + Hexanoyl-CoA (n-C6:0CoA) <=> 3-Oxooctanoyl-CoA + Coenzyme A  (cytosol)
   Genes: 525259.3.peg.1271

3. acetyl-CoA C-acyltransferase (octanoyl-CoA) (r) (ACACT4r), EC 2.3.1.16
   Acetyl-CoA + Octanoyl-CoA (n-C8:0CoA) <=> 3-Oxodecanoyl-CoA + Coenzyme A  (cytosol)
   Genes: 525259.3.peg.1271

4. acetyl-CoA C-acyltransferase (decanoyl-CoA) (r) (ACACT5r), EC 2.3.1.16
   Acetyl-CoA + Decanoyl-CoA (n-C10:0CoA) <=> 3-Oxododecanoyl-CoA + Coenzyme A  (cytosol)
   Genes: 525259.3.peg.1271

5. acetyl-CoA C-acyltransferase (dodecanoyl-CoA) (r) (ACACT6r), EC 2.3.1.16
   Acetyl-CoA + Dodecanoyl-CoA (n-C12:0CoA) <=> 3-Oxotetradecanoyl-CoA + Coenzyme A  (cytosol)
   Genes: 525259.3.peg.1271

6. acetyl-CoA C-acyltransferase (tetradecanoyl-CoA) (r) (ACACT7r), EC 2.3.1.16
   Acetyl-CoA + Tetradecanoyl-CoA (n-C14:0CoA) <=> 3-oxopalmitoyl-CoA(4-) + Coenzyme A  (cytosol)
   Genes: 525259.3.peg.1271

7. Acetyl Coenzyme A Acp Transacylase (ACOATA), EC 2.3.1.38
   acyl carrier protein + Acetyl-CoA <=> Acetyl-ACP + Coenzyme A  (cytosol)
   Genes: 525259.3.peg.2561 and 525259.3.peg.2566

8. Malonyl Coenzyme A-Acp Transacylase (MCOATA), EC 2.3.1.85
   acyl carrier protein + Malonyl-CoA <=> Coenzyme A + Malonyl-[acyl-carrier protein]  (cytosol)
   Genes: 525259.3.peg.2563

Genes: 525259.3.peg.1271, 525259.3.peg.2357, 525259.3.peg.655, 525259.3.peg.2561, 525259.3.peg.2566, 525259.3.peg.2563